A KEGG organism pathway
Organism: Lepeophtheirus salmonis (salmon louse) (Eukaryotes > Animals > other Arthropods > Crustaceans)
Derived from the reference map by orthology, which does not show that the pathway is active here.

Reactions:
* Sulfate => Adenylyl sulfate. ATP + Sulfate <=> Diphosphate + Adenylyl sulfate (R00529, EC 2.7.7.4). Catalysed by 3'-phosphoadenosine 5'-phosphosulfate synthase: Papss (121122598).
* Adenylyl sulfate => 3'-Phosphoadenylyl sulfate. ATP + Adenylyl sulfate <=> ADP + 3'-Phosphoadenylyl sulfate (R00509, EC 2.7.1.25). Catalysed by 3'-phosphoadenosine 5'-phosphosulfate synthase: Papss.

The pathway described above: Sulfur cycle - Lepeophtheirus salmonis (salmon louse)
KEGG pathway lsm01320
Class: Pathway map
